EMBL GEMs Conexibacter woesei Iso977N: Citric Acid Cycle
Organism: Conexibacter woesei Iso977N
9 reactions and 11 genes.
The model file names no subsystems; reactions are grouped by the subsystem or pathway that their identifiers have in BiGG, VMH, KEGG or MetaCyc, so a group may be only a fragment of its pathway.

- Fumarate + H2O ⇌ L-Malate in the cytosol. Fumarase (EC 4.2.1.2), encoded by WP_027005125.1.
- L-Malate + Nicotinamide adenine dinucleotide ⇌ H+ + Nicotinamide adenine dinucleotide - reduced + Oxaloacetate in the cytosol. Malate dehydrogenase (EC 1.1.1.37), encoded by WP_027007909.1.
- Acetyl-CoA + H2O + Oxaloacetate → Citrate + Coenzyme A + H+ in the cytosol. Citrate synthase (EC 2.3.3.3), encoded by WP_027005166.1 or WP_081691039.1.
- Citrate ⇌ Isocitrate in the cytosol. Aconitase (EC 4.2.1.3), encoded by WP_027004641.1.
- Cis-Aconitate + H2O ⇌ Isocitrate in the cytosol. Aconitase (half-reaction B, Isocitrate hydro-lyase) (EC 4.2.1.3), encoded by WP_027004641.1.
- Isocitrate + Nicotinamide adenine dinucleotide phosphate ⇌ 2-Oxoglutarate + CO2 + Nicotinamide adenine dinucleotide phosphate - reduced in the cytosol. Isocitrate dehydrogenase (NADP) (EC 1.1.1.42), encoded by WP_027007908.1.
- 2-Oxoglutarate + H+ → CO2 + Succinic semialdehyde in the cytosol. 2 oxoglutarate decarboxylase (EC 4.1.1.71), encoded by WP_027004614.1 or WP_027007245.1.
- Citrate ⇌ Cis-Aconitate + H2O in the cytosol. Aconitase (half-reaction A, Citrate hydro-lyase) (EC 4.2.1.3), encoded by WP_027004641.1.
- ATP + Coenzyme A + Succinate ⇌ ADP + Phosphate + Succinyl-CoA in the cytosol. Succinyl-CoA synthetase (ADP-forming) (EC 6.2.1.5), encoded by (WP_027005315.1 and WP_027005316.1) or (WP_027005315.1 and WP_081690851.1).

Genes: WP_027004641.1, WP_027005166.1, WP_081691039.1, WP_027005125.1, WP_027007908.1, WP_027007909.1, WP_027004614.1, WP_027007245.1, WP_027005315.1, WP_027005316.1, WP_081690851.1